Cardiolipin Biosynthesis CL(i-15:0/i-18:0/20:0/20:0) (SMP0523621, PW551564)

Organism: Mus musculus
Category: Metabolite Pathway / Metabolic
Propagated by homology from PW484345

Summary:
Cardiolipin (CL) is an important component of the inner mitochondrial membrane where it constitutes about 20% of the total lipid composition. It is essential for the optimal function of numerous enzymes that are involved in mitochondrial energy metabolism (Wikipedia). Cardiolipin biosynthesis occurs mainly in the mitochondria, but there also exists an alternative synthesis route for CDP-diacylglycerol that takes place in the endoplasmic reticulum. This second route may supplement this pathway. All membrane-localized enzymes are coloured dark green in the image. First, dihydroxyacetone phosphate (or glycerone phosphate) from glycolysis is used by the cytosolic enzyme glycerol-3-phosphate dehydrogenase [NAD(+)] to synthesize sn-glycerol 3-phosphate. Second, the mitochondrial outer membrane enzyme glycerol-3-phosphate acyltransferase esterifies an acyl-group to the sn-1 position of sn-glycerol 3-phosphate to form 1-acyl-sn-glycerol 3-phosphate (lysophosphatidic acid or LPA). Third, the enzyme 1-acyl-sn-glycerol-3-phosphate acyltransferase converts LPA into phosphatidic acid (PA or 1,2-diacyl-sn-glycerol 3-phosphate) by esterifying an acyl-group to the sn-2 position of the glycerol backbone. PA is then transferred to the inner mitochondrial membrane to continue cardiolipin synthesis. Fourth, magnesium-dependent phosphatidate cytidylyltransferase catalyzes the conversion of PA into CDP-diacylglycerol. Fifth, CDP-diacylglycerol--glycerol-3-phosphate 3-phosphatidyltransferase synthesizes phosphatidylglycerophosphate (PGP). Sixth, phosphatidylglycerophosphatase and protein-tyrosine phosphatase dephosphorylates PGP to form phosphatidylglycerol (PG). Last, cardiolipin synthase catalyzes the synthesis of cardiolipin by transferring a phosphatidyl group from a second CDP-diacylglycerol to PG. It requires a divalent metal cation cofactor.

Reactions among these elements:
1. Dihydroxyacetone phosphate + NADH => Glycerol 3-phosphate + NAD; enzyme: Glycerol-3-phosphate dehydrogenase [NAD(+)], cytoplasmic (Gpd1)
2. Isopentadecanoyl-CoA + Glycerol 3-phosphate => Coenzyme A + LysoPA(i-15:0/0:0); enzyme: Glycerol-3-phosphate acyltransferase

Proteins:
Glycerol-3-phosphate dehydrogenase [NAD(+)], cytoplasmic (Gpd1, P13707); Glycerol-3-phosphate dehydrogenase [NAD(+)], cytoplasmic (Gpd1, Q5DTS5); 1-Acyl-sn-glycerol-3-phosphate acyltransferase epsilon (Agpat5, Q9D1E8); 1-acyl-sn-glycerol-3-phosphate acyltransferase epsilon (Agpat5, Q8CGN6); Phosphatidate cytidylyltransferase 2 (Cds2, Q99L43); Phosphatidate cytidylyltransferase 2 (Cds2, Q6NSU1); CDP-diacylglycerol--glycerol-3-phosphate 3-phosphatidyltransferase, mitochondrial (Pgs1, Q8BHF7); CDP-diacylglycerol--glycerol-3-phosphate 3-phosphatidyltransferase, mitochondrial (Pgs1, Q8R4R7); Phosphatidylglycerophosphatase and protein-tyrosine phosphatase 1 (Ptpmt1, Q66GT5); Phosphatidylglycerophosphatase and protein-tyrosine phosphatase 1 (Ptpmt1, Q9D622); Glycerol-3-phosphate acyltransferase; Cardiolipin synthase

Genes in the diagram:
Gpam, Crls1

Metabolites:
CDP-DG(20:0/20:0); CDP-DG(i-15:0/i-18:0); Coenzyme A; Cytidine monophosphate; Cytidine triphosphate; Dihydroxyacetone phosphate; Glycerol 3-phosphate; Hydrogen Ion; Isooctadecanoyl-CoA; Isopentadecanoyl-CoA; LysoPA(i-15:0/0:0); NAD; NADH; PG(16:0/16:0); Phosphate; Pyrophosphate; Water

References:
PMID 3027100, PMID 3755721, PMID 3015943, PMID 1721057, PMID 16682971, PMID 16141072